trehalose biosynthesis I in Roseicyclus elongatus
Subsystem of Roseibacterium-elongatum (paromita98/RECONSTRUCTION-OF-GENOME-SCALE-METABOLIC-MODEL), a genome-scale metabolic model of Roseicyclus elongatus. It holds 3 reactions and 1 gene.

1. UDPglucose:D-glucose-6-phosphate 1-alpha-D-glucosyltransferase (rxn00605_c0), EC 2.4.1.15
   UDP-glucose + D-glucose-6-phosphate ⇌ UDP + Trehalose 6-phosphate  (cytosol)
   Genes: NZ_CP004372_1_1691320_1689848

2. UDP-glucose:D-glucose-6-phosphate 1-alpha-D-glucosyltransferase (rxn12303_c0), EC 2.4.1.15
   UDP-glucose + beta-D-Glucose 6-phosphate ⇌ UDP + Trehalose 6-phosphate  (cytosol)
   Genes: NZ_CP004372_1_1691320_1689848

3. UDPglucose:D-glucose-6-phosphate 1-alpha-D-glucosyltransferase (rxn15362_c0), EC 2.4.1.15
   UDP-glucose + 6-O-phosphonato-alpha-D-glucopyranose ⇌ UDP + Trehalose 6-phosphate  (cytosol)
   Genes: NZ_CP004372_1_1691320_1689848